phe_o2 (SBRG/MetPath): Transport, Outer Membrane
Organism: Escherichia coli str. K-12 substr. MG1655
46 reactions and 24 genes.

1. 1,4-alpha-D-glucan transport via diffusion (extracellular to periplasm) irreversible (14GLUCANtexi), EC 2.4.1.161
   1,4-alpha-D-glucan [extracellular space] -> 1,4-alpha-D-glucan [periplasm]
   Genes: lamB [b4036]

2. N-acetylneuraminate transport via diffusion (extracellular to periplasm) (ACNAMtex)
   N-Acetylneuraminate [extracellular space] <-> N-Acetylneuraminate [periplasm]
   Genes: nanC [b4311] or ompF [b0929] or ompC [b2215]

3. Adenosine transport via diffusion (extracellular to periplasm) (ADNtex)
   Adenosine [extracellular space] <-> Adenosine [periplasm]
   Genes: tsx [b0411]

4. Adenosylcobalimin transport via ton system (extermal) (ADOCBLtonex)
   Adenosylcobalamin [extracellular space] + H+ [periplasm] -> H+ [cytosol] + Adenosylcobalamin [periplasm]
   Genes: btuB [b3966] and (tonB [b1252] and exbD [b3005] and exbB [b3006])

5. Aerobactin secretion (to extracellular) (ARBTNtex)
   Aerobactin minus Fe3 [periplasm] + H+ [periplasm] -> H+ [cytosol] + Aerobactin minus Fe3 [extracellular space]

6. Aerobactin transport via ton system (extracellular) (ARBTNtonex)
   Aerobactin [extracellular space] + H+ [periplasm] -> H+ [cytosol] + Aerobactin [periplasm]

7. Cobinamide transport via ton system (extermal) (CBItonex)
   Cobinamide [extracellular space] + H+ [periplasm] -> H+ [cytosol] + Cobinamide [periplasm]
   Genes: btuB [b3966] and (tonB [b1252] and exbD [b3005] and exbB [b3006])

8. Cob(1)alamin transport via ton system (extermal) (CBL1tonex)
   Cob(I)alamin [extracellular space] + H+ [periplasm] -> H+ [cytosol] + Cob(I)alamin [periplasm]
   Genes: btuB [b3966] and (tonB [b1252] and exbD [b3005] and exbB [b3006])

9. Chloramphenicol transport via TolC system (CMtpp)
   Chloramphenicol [periplasm] + H+ [periplasm] -> H+ [cytosol] + Chloramphenicol [extracellular space]
   Genes: (acrA [b0463] and acrB [b0462] and tolC [b3035]) or (acrA [b0463] and acrD [b2470] and tolC [b3035])

10. Coprogen transport via ton system (extracellular) (CPGNtonex)
   Coprogen [extracellular space] + H+ [periplasm] -> H+ [cytosol] + Coprogen [periplasm]
   Genes: fhuE [b1102] and (tonB [b1252] and exbD [b3005] and exbB [b3006])

11. Copper transport out via proton antiport (CUt3)
   Cu+ [cytosol] + H+ [extracellular space] -> H+ [cytosol] + Cu+ [extracellular space]
   Genes: cusC [b0572] and cusF [b0573] and cusB [b0574] and cusA [b0575]

12. Deoxyadenosine transport via diffusion (extracellular to periplasm) (DADNtex)
   Deoxyadenosine [extracellular space] <-> Deoxyadenosine [periplasm]
   Genes: tsx [b0411]

13. Deoxycytidine transport via diffusion (extracellular to periplasm) (DCYTtex)
   Deoxycytidine [extracellular space] <-> Deoxycytidine [periplasm]
   Genes: tsx [b0411]

14. Fatty acid (dodecanoate) transport via facilitated irreversible diffusion (extracellular to periplasm) (DDCAtexi)
   Dodecanoate (n-C12:0) [extracellular space] -> Dodecanoate (n-C12:0) [periplasm]
   Genes: fadL [b2344]

15. Doxorubicin transport via TolC system (DOXRBCNtpp)
   Doxorubicin [periplasm] + H+ [periplasm] -> H+ [cytosol] + Doxorubicin [extracellular space]
   Genes: (acrA [b0463] and acrB [b0462] and tolC [b3035]) or (acrA [b0463] and acrD [b2470] and tolC [b3035])

16. Deoxyuridine transport via diffusion (extracellular to periplasm) (DURItex)
   Deoxyuridine [extracellular space] <-> Deoxyuridine [periplasm]
   Genes: tsx [b0411]

17. Ferric-dicitrate transport via ton system (extracellular) (FE3DCITtonex)
   Fe(III)dicitrate [extracellular space] + H+ [periplasm] -> H+ [cytosol] + Fe(III)dicitrate [periplasm]
   Genes: fecA [b4291] and (tonB [b1252] and exbD [b3005] and exbB [b3006])

18. Ferric 2,3-dihydroxybenzoylserine transport via ton system (extracellular) (FE3DHBZStonex)
   Ferric 2,3-dihydroxybenzoylserine [extracellular space] + H+ [periplasm] -> H+ [cytosol] + Ferric 2,3-dihydroxybenzoylserine [periplasm]
   Genes: (fiu [b0805] and (tonB [b1252] and exbD [b3005] and exbB [b3006])) or (cirA [b2155] and (tonB [b1252] and exbD [b3005] and exbB [b3006]))

19. Fe(III)hydroxamine transport via ton system (extracellular) (FE3HOXtonex)
   Fe(III)hydroxamate [extracellular space] + H+ [periplasm] -> H+ [cytosol] + Fe(III)hydroxamate [periplasm]
   Genes: fhuA [b0150] and (tonB [b1252] and exbD [b3005] and exbB [b3006])

20. Ferrichrome transport via ton system (extracellular) (FECRMtonex)
   Ferrichrome [extracellular space] + H+ [periplasm] -> H+ [cytosol] + Ferrichrome [periplasm]
   Genes: fhuA [b0150] and (tonB [b1252] and exbD [b3005] and exbB [b3006])

21. Fe-enterobactin transport via ton system (extracellular) (FEENTERtonex)
   Fe-enterobactin [extracellular space] + H+ [periplasm] -> H+ [cytosol] + Fe-enterobactin [periplasm]
   Genes: fepA [b0584] and (tonB [b1252] and exbD [b3005] and exbB [b3006])

22. Ferroxamine transport via ton system (extracellular) (FEOXAMtonex)
   Ferroxamine [extracellular space] + H+ [periplasm] -> H+ [cytosol] + Ferroxamine [periplasm]
   Genes: fhuA [b0150] and (tonB [b1252] and exbD [b3005] and exbB [b3006])

23. Fusidic acid transport via TolC system (FUSAtpp)
   Fusidic acid [periplasm] + H+ [periplasm] -> H+ [cytosol] + Fusidic acid [extracellular space]
   Genes: (acrA [b0463] and acrB [b0462] and tolC [b3035]) or (acrA [b0463] and acrD [b2470] and tolC [b3035])

24. Glucose transport via diffusion (extracellular to periplasm) (GLCtex_copy2)
   D-Glucose [extracellular space] -> D-Glucose [periplasm]
   Genes: lamB [b4036]

25. Guanine transport via diffusion (extracellular to periplasm) (GUAtex)
   Guanine [extracellular space] <-> Guanine [periplasm]
   Genes: tsx [b0411]

26. Hexadecanoate transport via facilitated irreversible diffusion (extracellular to periplasm) (HDCAtexi)
   Hexadecanoate (n-C16:0) [extracellular space] -> Hexadecanoate (n-C16:0) [periplasm]
   Genes: fadL [b2344]

27. Hexadecenoate transport via facilitated irreversible diffusion (extracellular to periplasm) (HDCEAtexi)
   Hexadecenoate (n-C16:1) [extracellular space] -> Hexadecenoate (n-C16:1) [periplasm]
   Genes: fadL [b2344]

28. Inosine transport via diffusion (extracellular to periplasm) (INStex)
   Inosine [extracellular space] <-> Inosine [periplasm]
   Genes: tsx [b0411]

29. Maltohexaose transport via diffusion (extracellular to periplasm) irreversible (MALTHXtexi)
   Maltohexaose [extracellular space] -> Maltohexaose [periplasm]
   Genes: lamB [b4036]

30. MaltopentaoseMaltotriose transport via diffusion (extracellular to periplasm) irreversible (MALTPTtexi)
   Maltopentaose [extracellular space] -> Maltopentaose [periplasm]
   Genes: lamB [b4036]

31. Maltotriose transport via diffusion (extracellular to periplasm) irreversible (MALTTRtexi)
   Maltotriose [extracellular space] -> Maltotriose [periplasm]
   Genes: lamB [b4036]

32. MaltotetraoseMaltotriose transport via diffusion (extracellular to periplasm) irreversible (MALTTTRtexi)
   Maltotetraose [extracellular space] -> Maltotetraose [periplasm]
   Genes: lamB [b4036]

33. MaltoseMaltotriose transport via diffusion (extracellular to periplasm) irreversible (MALTtexi)
   Maltose [extracellular space] -> Maltose [periplasm]
   Genes: lamB [b4036]

34. Minocycline transport via TolC system (MINCYCtpp)
   H+ [periplasm] + Minocycline [periplasm] -> H+ [cytosol] + Minocycline [extracellular space]
   Genes: (acrA [b0463] and acrB [b0462] and tolC [b3035]) or (acrA [b0463] and acrD [b2470] and tolC [b3035])

35. Myo-inositol phosphate transport via diffusion (extracellular to periplasm) (MINOHPtexi)
   Myo-Inositol hexakisphosphate [extracellular space] -> Myo-Inositol hexakisphosphate [periplasm]

36. Octadecanoate transport via facilitated irreversible diffusion (extracellular to periplasm) (OCDCAtexi)
   Octadecanoate (n-C18:0) [extracellular space] -> Octadecanoate (n-C18:0) [periplasm]
   Genes: fadL [b2344]

37. Octadecenoate (n-C18:1) transport via facilitated irreversible diffusion (extracellular to periplasm) (OCDCEAtexi)
   Octadecenoate (n-C18:1) [extracellular space] -> Octadecenoate (n-C18:1) [periplasm]
   Genes: fadL [b2344]

38. Protoheme transport irreversible out via diffusion (periplasm to extracellular) (PHEMEtiex)
   Protoheme [periplasm] -> Protoheme [extracellular space]

39. Tetradecanoate transport via facilitated irreversible diffusion (extracellular to periplasm) (TTDCAtexi)
   Tetradecanoate (n-C14:0) [extracellular space] -> Tetradecanoate (n-C14:0) [periplasm]
   Genes: fadL [b2344]

40. Tetradecenoate transport via facilitated irreversible diffusion (extracellular to periplasm) (TTDCEAtexi)
   Tetradecenoate (n-C14:1) [extracellular space] -> Tetradecenoate (n-C14:1) [periplasm]
   Genes: fadL [b2344]

41. Tetracycline transport via TolC system (TTRCYCtpp)
   H+ [periplasm] + Tetracycline [periplasm] -> H+ [cytosol] + Tetracycline [extracellular space]
   Genes: (acrA [b0463] and acrB [b0462] and tolC [b3035]) or (acrA [b0463] and acrD [b2470] and tolC [b3035])

42. Uridine transport via diffusion (extracellular to periplasm) (URItex)
   Uridine [extracellular space] <-> Uridine [periplasm]
   Genes: tsx [b0411]

43. Novobiocin transport via diffusion (extracellular to periplasm) (NOVBCNtex)
   Novobiocin [extracellular space] <-> Novobiocin [periplasm]
   Genes: none (spontaneous)

44. Novobiocin transport via TolC system (NOVBCNtpp)
   H+ [periplasm] + Novobiocin [periplasm] -> H+ [cytosol] + Novobiocin [extracellular space]
   Genes: (acrA [b0463] and acrB [b0462] and tolC [b3035]) or (acrA [b0463] and acrD [b2470] and tolC [b3035])

45. Rifampin transport via diffusion (extracellular to periplasm) (RFAMPtex)
   Rifampin [extracellular space] <-> Rifampin [periplasm]
   Genes: none (spontaneous)

46. Rifampin transport via TolC system (RFAMPtpp)
   H+ [periplasm] + Rifampin [periplasm] -> H+ [cytosol] + Rifampin [extracellular space]
   Genes: (acrA [b0463] and acrB [b0462] and tolC [b3035]) or (acrA [b0463] and acrD [b2470] and tolC [b3035])